SGB_010 (petemeng/metagenomics-best-practices): THRBIOSYN-GS
Organism: an organism or community that the file does not name
7 reactions and 5 genes.

- ATP + L-Aspartate <=> ADP + 4-Phospho-L-aspartate in the cytosol. ATP:L-aspartate 4-phosphotransferase (EC 2.7.2.4), encoded by SGB_010__k141_48586_1.
- Phosphate + NADP + L-Aspartate4-semialdehyde <=> H+ + NADPH + 4-Phospho-L-aspartate in the cytosol. L-Aspartate-4-semialdehyde:NADP+ oxidoreductase (phosphorylating) (EC 1.2.1.11), encoded by SGB_010__k141_21780_50.
- H+ + NADH + L-Aspartate4-semialdehyde => NAD + L-Homoserine in the cytosol. L-Homoserine:NAD+ oxidoreductase (EC 1.1.1.3), encoded by SGB_010__k141_13240_1.
- ATP + L-Homoserine => H+ + ADP + O-Phospho-L-homoserine in the cytosol. ATP:L-homoserine O-phosphotransferase (EC 2.7.1.39), encoded by SGB_010__k141_13350_5.
- H2O + O-Phospho-L-homoserine <=> Phosphate + L-Threonine in the cytosol. O-phospho-L-homoserine phosphate-lyase (adding water;L-threonine-forming) (EC 4.2.3.1), encoded by SGB_010__k141_17041_1.
- H+ + NADPH + L-Aspartate4-semialdehyde => NADP + L-Homoserine in the cytosol. L-Homoserine:NADP+ oxidoreductase (EC 1.1.1.3), encoded by SGB_010__k141_13240_1.
- H2O + 4-(Phosphonooxy)-threonine <=> Phosphate + 4-Hydroxy-L-threonine in the cytosol. O-Phospho-4-hydroxy-L-threonine phospho-lyase (adding water) (EC 4.2.3.1), encoded by SGB_010__k141_17041_1.

Genes: SGB_010__k141_48586_1, SGB_010__k141_17041_1, SGB_010__k141_13350_5, SGB_010__k141_13240_1, SGB_010__k141_21780_50